A KEGG organism pathway
Organism: Rhodococcus sp. M8 (Prokaryotes > Bacteria > Actinomycetota > Rhodococcus)
The steps and any description are KEGG's general ones. This genome's genes are matched to them by orthology.
Only part of this genome's gene assignments is listed here.

[Reactions]
7,8-Diaminononanoate => Dethiobiotin. ATP + 7,8-Diaminononanoate + CO2 <=> ADP + Orthophosphate + Dethiobiotin (R03182, EC 6.3.3.3). Catalysed by dethiobiotin synthetase: bioD (ISO16_04810).
Dethiobiotin => Biotin. Dethiobiotin + Sulfur donor + 2 S-Adenosyl-L-methionine + 2 e- + 2 H+ <=> Biotin + 2 L-Methionine + 2 5'-Deoxyadenosine (R01078, EC 2.8.1.6). Catalysed by biotin synthase: bioB (ISO16_04755).
8-Amino-7-(carboxyamino)nonanoate => Dethiobiotin. 8-Amino-7-(carboxyamino)nonanoate + ATP <=> Dethiobiotin + ADP + Orthophosphate (R12934, EC 6.3.3.3). Catalysed by dethiobiotin synthetase: bioD.

Name of this pathway: Biotin metabolism - Rhodococcus sp. M8
KEGG pathway rhmm00780
Class: Metabolism > Metabolism of cofactors and vitamins

[Modules complete in this genome]
Biotin biosynthesis, pimeloyl-ACP/CoA => biotin (M00123)
